One subsystem of Alcanivorax-pacificus (paromita98/RECONSTRUCTION-OF-GENOME-SCALE-METABOLIC-MODEL), a genome-scale metabolic model of Isoalcanivorax pacificus: 55 reactions and 3 genes.

- H2O + Sphinganine 1-phosphate → Phosphate + Sphinganine in the cytosol. 3-sn-phosphatidate phosphohydrolase (EC 3.1.3.4), no gene assigned.
- H2O + Sphingosine 1-phosphate → Phosphate + H+ + Sphingoid in the cytosol. 3-sn-phosphatidate phosphohydrolase (EC 3.1.3.4), no gene assigned.
- H2O + Ceramide phosphate → Phosphate + H+ + Ceramide in the cytosol. 3-sn-phosphatidate phosphohydrolase (EC 3.1.3.4), no gene assigned.
- H2O + 2-Acyl-1-alkyl-sn-glycero-3-phosphate → Phosphate + H+ + 1-Alkyl-2-acylglycerol in the cytosol. 1-Alkyl-2-acyl-sn-glycero-3-phosphate phosphohydrolase (EC 3.1.3.4), no gene assigned.
- H2O + (2R)-2,3-bis(hexadecanoyloxy)propyl phosphate → Phosphate + (2S)-3-hydroxypropane-1,2-diyl dihexadecanoate in the cytosol. phosphatidate phosphatase (EC 3.1.3.4), no gene assigned.
- H2O + 1,2-diacyl-sn-glycerol 3-phosphate → Phosphate + H+ + 1,2-Diacyl-sn-glycerol in the cytosol. 1,2-Diacyl-sn-glycerol 3-phosphate phosphohydrolase (EC 3.1.3.4), no gene assigned.
- Acyl-CoA + 1,2-Diacyl-sn-glycerol → H+ + CoA + Triglyceride in the cytosol. acyl-CoA:1,2-diacyl-sn-glycerol O-acyltransferase (EC 2.3.1.20, 2.3.1.124), encoded by NZ_CP004387_1_4122926_4124281.
- 1,2-Diacyl-sn-glycerol + Phospholipid ⇌ Triglyceride + Lysophospholipid in the cytosol. Phospholipid:1,2-diacyl-sn-glycerol O-acyltransferase (EC 2.3.1.158), no gene assigned.
- Acyl-CoA + 2-Acyl-sn-glycerol 3-phosphate → H+ + CoA + 1,2-diacyl-sn-glycerol 3-phosphate in the cytosol. Acyl-CoA:2-acyl-sn-glycerol-3-phosphate O-acyltransferase (EC 2.3.1.51), encoded by NZ_CP004387_1_8417_7716.
- Glycerol-3-phosphate + Acyl-CoA → CoA + 2-Acyl-sn-glycerol 3-phosphate in the cytosol. Acyl-CoA:sn-glycerol-3-phosphate 2-O-acyltransferase (EC 2.3.1.15), encoded by NZ_CP004387_1_2777676_2780045.
- H+ + Dodecanoyl-ACP + 1-dodecanoyl-sn-glycerol 3-phosphate → ACP + 1,2-didodecanoyl-sn-glycerol 3-phosphate in the cytosol. 1-tetradecanoyl-sn-glycerol 3-phosphate O-acyltransferase (n-C12:0) (EC 2.3.1.51), encoded by NZ_CP004387_1_8417_7716.
- H+ + Myristoyl-ACP + 1-tetradecanoyl-sn-glycerol 3-phosphate ⇌ ACP + 1,2-ditetradecanoyl-sn-glycerol 3-phosphate in the cytosol. 1-tetradecanoyl-sn-glycerol 3-phosphate O-acyltransferase (n-C14:0) (EC 2.3.1.51), encoded by NZ_CP004387_1_8417_7716.
- Glycerol-3-phosphate + Myristoyl-ACP ⇌ ACP + 1-tetradecanoyl-sn-glycerol 3-phosphate in the cytosol. glycerol-3-phosphate acyltransferase (C14:0) (EC 2.3.1.15), encoded by NZ_CP004387_1_2777676_2780045.
- H+ + Myristoyl-CoA + 1-tetradecanoyl-sn-glycerol 3-phosphate → CoA + 1,2-ditetradecanoyl-sn-glycerol 3-phosphate in the cytosol. myristoyl-1-acylglycerol-3-phosphate O-acyltransferase (EC 2.3.1.51), encoded by NZ_CP004387_1_8417_7716.
- H2O + 1,2-ditetradecanoyl-sn-glycerol 3-phosphate → Phosphate + H+ + 1,2-Diacyl-sn-glycerol ditetradecanoyl in the cytosol. Phosphatidate phosphatase (n-C14:0) (EC 3.1.3.4), no gene assigned.
- H2O + 1,2-didodecanoyl-sn-glycerol 3-phosphate → Phosphate + H+ + 1,2-Diacyl-sn-glycerol didodecanoyl in the cytosol. Phosphatidate phosphatase (n-C12:0) (EC 3.1.3.4), no gene assigned.
- Tetradecenoyl-ACP + 1-tetradec-7-enoyl-sn-glycerol 3-phosphate → ACP + 1,2-ditetradec-7-enoyl-sn-glycerol 3-phosphate in the cytosol. 1-tetradec-7-enoyl-sn-glycerol 3-phosphate O-acyltransferase (n-C14:1) (EC 2.3.1.51), encoded by NZ_CP004387_1_8417_7716.
- H2O + 1,2-ditetradec-7-enoyl-sn-glycerol 3-phosphate → Phosphate + H+ + 1,2-Diacyl-sn-glycerol ditetradec-7-enoyl in the cytosol. Phosphatidate phosphatase (n-C14:1) (EC 3.1.3.4), no gene assigned.
- Palmitoyl-ACP + 1-hexadecanoyl-sn-glycerol 3-phosphate → ACP + 1,2-dihexadecanoyl-sn-glycerol 3-phosphate in the cytosol. 1-hexadecanoyl-sn-glycerol 3-phosphate O-acyltransferase (n-C16:0) (EC 2.3.1.51), encoded by NZ_CP004387_1_8417_7716.
- H2O + 1,2-dihexadecanoyl-sn-glycerol 3-phosphate → Phosphate + H+ + 1,2-Diacyl-sn-glycerol dihexadecanoyl in the cytosol. Phosphatidate phosphatase (n-C16:0) (EC 3.1.3.4), no gene assigned.
- Hexadecenoyl-ACP + 1-hexadec-9-enoyl-sn-glycerol 3-phosphate → ACP + 1,2-dihexadec-9-enoyl-sn-glycerol 3-phosphate in the cytosol. 1-hexadec-7-enoyl-sn-glycerol 3-phosphate O-acyltransferase (n-C16:1) (EC 2.3.1.51), encoded by NZ_CP004387_1_8417_7716.
- H2O + 1,2-dihexadec-9-enoyl-sn-glycerol 3-phosphate → Phosphate + H+ + 1,2-Diacyl-sn-glycerol dihexadec-9-enoyl in the cytosol. Phosphatidate phosphatase (n-C16:1) (EC 3.1.3.4), no gene assigned.
- H+ + Octadecanoyl-ACP + 1-octadecanoyl-sn-glycerol 3-phosphate → ACP + 1,2-dioctadecanoyl-sn-glycerol 3-phosphate in the cytosol. 1-octadecanoyl-sn-glycerol 3-phosphate O-acyltransferase (n-C18:0) (EC 2.3.1.51), encoded by NZ_CP004387_1_8417_7716.
- H2O + 1,2-dioctadecanoyl-sn-glycerol 3-phosphate → Phosphate + H+ + 1,2-Diacyl-sn-glycerol dioctadecanoyl in the cytosol. Phosphatidate phosphatase (n-C18:0) (EC 3.1.3.4), no gene assigned.
- Octadecenoyl-ACP + 1-octadec-11-enoyl-sn-glycerol 3-phosphate → ACP + 1,2-dioctadec-11-enoyl-sn-glycerol 3-phosphate in the cytosol. 1-octadec-7-enoyl-sn-glycerol 3-phosphate O-acyltransferase (n-C18:1) (EC 2.3.1.51), encoded by NZ_CP004387_1_8417_7716.
- H2O + 1,2-dioctadec-11-enoyl-sn-glycerol 3-phosphate → Phosphate + H+ + 1,2-Diacyl-sn-glycerol dioctadec-11-enoyl in the cytosol. Phosphatidate phosphatase (n-C18:1) (EC 3.1.3.4), no gene assigned.
- Glycerol-3-phosphate + Dodecanoyl-ACP → ACP + 1-dodecanoyl-sn-glycerol 3-phosphate in the cytosol. glycerol-3-phosphate acyltransferase (C12:0) (EC 2.3.1.15), encoded by NZ_CP004387_1_2777676_2780045.
- H+ + Glycerol-3-phosphate + Tetradecenoyl-ACP → ACP + 1-tetradec-7-enoyl-sn-glycerol 3-phosphate in the cytosol. glycerol-3-phosphate acyltransferase (C14:1) (EC 2.3.1.15), encoded by NZ_CP004387_1_2777676_2780045.
- H+ + Glycerol-3-phosphate + Palmitoyl-ACP → ACP + 1-hexadecanoyl-sn-glycerol 3-phosphate in the cytosol. glycerol-3-phosphate acyltransferase (C16:0) (EC 2.3.1.15), encoded by NZ_CP004387_1_2777676_2780045.
- CoA + 1-hexadecanoyl-sn-glycerol 3-phosphate → H+ + Glycerol-3-phosphate + Palmitoyl-CoA in the cytosol. glycerol-3-phosphate: acyl-coa acyltransferase (16:0) (EC 2.3.1.15), encoded by NZ_CP004387_1_2777676_2780045.
- H+ + Glycerol-3-phosphate + Hexadecenoyl-ACP → ACP + 1-hexadec-9-enoyl-sn-glycerol 3-phosphate in the cytosol. glycerol-3-phosphate acyltransferase (C16:1) (EC 2.3.1.15), encoded by NZ_CP004387_1_2777676_2780045.
- Glycerol-3-phosphate + Octadecanoyl-ACP → ACP + 1-octadecanoyl-sn-glycerol 3-phosphate in the cytosol. glycerol-3-phosphate acyltransferase (C18:0) (EC 2.3.1.15), encoded by NZ_CP004387_1_2777676_2780045.
- H+ + strcoa + 1-octadecanoyl-sn-glycerol 3-phosphate → CoA + 1,2-dioctadecanoyl-sn-glycerol 3-phosphate in the cytosol. stearoyl-1-acylglycerol-3-phosphate O-acyltransferase (EC 2.3.1.51), encoded by NZ_CP004387_1_8417_7716.
- H+ + Glycerol-3-phosphate + Octadecenoyl-ACP → ACP + 1-octadec-11-enoyl-sn-glycerol 3-phosphate in the cytosol. glycerol-3-phosphate acyltransferase (C18:1) (EC 2.3.1.15), encoded by NZ_CP004387_1_2777676_2780045.
- Glycerol-3-phosphate + Myristoyl-CoA → CoA + 1-tetradecanoyl-sn-glycerol 3-phosphate in the cytosol. myristoyl-glycerol-3-phosphate O-acyltransferase (EC 2.3.1.15), encoded by NZ_CP004387_1_2777676_2780045.
- Glycerol-3-phosphate + strcoa → CoA + 1-octadecanoyl-sn-glycerol 3-phosphate in the cytosol. acyl-CoA:sn-glycerol-3-phosphate 1-O-acyltransferase (EC 2.3.1.15), encoded by NZ_CP004387_1_2777676_2780045.
- Glycerol-3-phosphate + fa11coa → CoA + 1-isoheptadecanoyl-sn-glycerol 3-phosphate in the cytosol. isoheptadecanoyl-glycerol-3-phosphate O-acyltransferase (EC 2.3.1.15), encoded by NZ_CP004387_1_2777676_2780045.
- fa11coa + 1-isoheptadecanoyl-sn-glycerol 3-phosphate → H+ + CoA + 1,2-diisoheptadecanoyl-sn-glycerol 3-phosphate in the cytosol. isoheptadecanoyl-1-acylglycerol-3-phosphate O-acyltransferase (EC 2.3.1.51), encoded by NZ_CP004387_1_8417_7716.
- H2O + 1,2-diisoheptadecanoyl-sn-glycerol 3-phosphate → Phosphate + H+ + 1,2-Diisoheptadecanoyl-sn-glycerol in the cytosol. isoheptadecanoyl-phosphatidic acid phosphatase (EC 3.1.3.4), no gene assigned.
- Glycerol-3-phosphate + fa12coa → CoA + 1-anteisoheptadecanoyl-sn-glycerol 3-phosphate in the cytosol. anteisoheptadecanoyl-glycerol-3-phosphate O-acyltransferase (EC 2.3.1.15), encoded by NZ_CP004387_1_2777676_2780045.
- fa12coa + 1-anteisoheptadecanoyl-sn-glycerol 3-phosphate → H+ + CoA + 1,2-dianteisoheptadecanoyl-sn-glycerol 3-phosphate in the cytosol. anteisoheptadecanoyl-1-acylglycerol-3-phosphate O-acyltransferase (EC 2.3.1.51), encoded by NZ_CP004387_1_8417_7716.
- H2O + 1,2-dianteisoheptadecanoyl-sn-glycerol 3-phosphate → Phosphate + H+ + 1,2-Dianteisoheptadecanoyl-sn-glycerol in the cytosol. anteisoheptadecanoyl-phosphatidic acid phosphatase (EC 3.1.3.4), no gene assigned.
- Glycerol-3-phosphate + fa1coa → CoA + 1-isotetradecanoyl-sn-glycerol 3-phosphate in the cytosol. isotetradecanoyl-glycerol-3-phosphate O-acyltransferase (EC 2.3.1.15), encoded by NZ_CP004387_1_2777676_2780045.
- fa1coa + 1-isotetradecanoyl-sn-glycerol 3-phosphate → H+ + CoA + 1,2-diisotetradecanoyl-sn-glycerol 3-phosphate in the cytosol. isotetradecanoyl-1-acylglycerol-3-phosphate O-acyltransferase (EC 2.3.1.51), encoded by NZ_CP004387_1_8417_7716.
- H2O + 1,2-diisotetradecanoyl-sn-glycerol 3-phosphate → Phosphate + H+ + 1,2-Diisotetradecanoyl-sn-glycerol in the cytosol. isotetradecanoyl-phosphatidic acid phosphatase (EC 3.1.3.4), no gene assigned.
- Glycerol-3-phosphate + fa3coa → CoA + 1-isopentadecanoyl-sn-glycerol 3-phosphate in the cytosol. isopentadecanoyl-glycerol-3-phosphate O-acyltransferase (EC 2.3.1.15), encoded by NZ_CP004387_1_2777676_2780045.
- fa3coa + 1-isopentadecanoyl-sn-glycerol 3-phosphate → H+ + CoA + 1,2-diisopentadecanoyl-sn-glycerol 3-phosphate in the cytosol. isopentadecanoyl-1-acylglycerol-3-phosphate O-acyltransferase (EC 2.3.1.51), encoded by NZ_CP004387_1_8417_7716.
- H2O + 1,2-diisopentadecanoyl-sn-glycerol 3-phosphate → Phosphate + H+ + 1,2-Diisopentadecanoyl-sn-glycerol in the cytosol. isopentadecanoyl-phosphatidic acid phosphatase (EC 3.1.3.4), no gene assigned.
- Glycerol-3-phosphate + fa4coa → CoA + 1-anteisopentadecanoyl-sn-glycerol 3-phosphate in the cytosol. anteisopentadecanoyl-glycerol-3-phosphate O-acyltransferase (EC 2.3.1.15), encoded by NZ_CP004387_1_2777676_2780045.
- fa4coa + 1-anteisopentadecanoyl-sn-glycerol 3-phosphate → H+ + CoA + 1,2-dianteisopentadecanoyl-sn-glycerol 3-phosphate in the cytosol. anteisopentadecanoyl-1-acylglycerol-3-phosphate O-acyltransferase (EC 2.3.1.51), encoded by NZ_CP004387_1_8417_7716.
- H2O + 1,2-dianteisopentadecanoyl-sn-glycerol 3-phosphate → Phosphate + H+ + 1,2-Dianteisopentadecanoyl-sn-glycerol in the cytosol. anteisopentadecanoyl-phosphatidic acid phosphatase (EC 3.1.3.4), no gene assigned.
- Glycerol-3-phosphate + fa6coa → CoA + 1-isohexadecanoyl-sn-glycerol 3-phosphate in the cytosol. isohexadecanoyl-glycerol-3-phosphate O-acyltransferase (EC 2.3.1.15), encoded by NZ_CP004387_1_2777676_2780045.
- fa6coa + 1-isohexadecanoyl-sn-glycerol 3-phosphate → H+ + CoA + 1,2-diisohexadecanoyl-sn-glycerol 3-phosphate in the cytosol. isohexadecanoyl-1-acylglycerol-3-phosphate O-acyltransferase (EC 2.3.1.51), encoded by NZ_CP004387_1_8417_7716.
- H2O + 1,2-diisohexadecanoyl-sn-glycerol 3-phosphate → Phosphate + H+ + 1,2-Diisohexadecanoyl-sn-glycerol in the cytosol. isohexadecanoyl-phosphatidic acid phosphatase (EC 3.1.3.4), no gene assigned.
- Palmitoyl-CoA + 1-hexadecanoyl-sn-glycerol 3-phosphate → CoA + 1,2-dihexadecanoyl-sn-glycerol 3-phosphate in the cytosol. palmitoyl-1-acylglycerol-3-phosphate O-acyltransferase (EC 2.3.1.51), encoded by NZ_CP004387_1_8417_7716.

Genes: NZ_CP004387_1_8417_7716, NZ_CP004387_1_4122926_4124281, NZ_CP004387_1_2777676_2780045

Subsystem: diacylglycerol and triacylglycerol biosynthesis